A KEGG organism pathway
Organism: Corynebacterium deserti (Prokaryotes > Bacteria > Actinomycetota > Corynebacterium) (part 5 of 6)
Genes are placed on KEGG's reference pathway by orthology. The organism may not use every step.

[Further reactions]
* Pyruvate <=> (S)-Lactate. (S)-Lactate + NAD+ <=> Pyruvate + NADH + H+ (R00703, EC 1.1.1.27). Catalysed by L-lactate dehydrogenase: ldh (CDES_13170).
* Pyruvate <=> (R)-Lactate. (R)-Lactate + NAD+ <=> Pyruvate + NADH + H+ (R00704, EC 1.1.1.28). Catalysed by D-lactate dehydrogenase (quinone): dld (CDES_00665).
* Pyruvate <=> L-Cysteine. L-Cysteine + H2O <=> Hydrogen sulfide + Pyruvate + Ammonia (R00782, EC 4.4.1.13). Catalysed by cysteine-S-conjugate beta-lyase: CDES_10475.
* L-Cystine <=> Thiocysteine. L-Cystine + H2O <=> Pyruvate + Ammonia + Thiocysteine (R02408, EC 4.4.1.13). Catalysed by cysteine-S-conjugate beta-lyase: CDES_10475.
* D-Alanine <=> D-Alanyl-D-alanine. ATP + 2 D-Alanine <=> ADP + Orthophosphate + D-Alanyl-D-alanine (R01150, EC 6.3.2.4). Catalysed by D-alanine-D-alanine ligase: ddl (CDES_06385).
* Pyruvate <=> Mercaptopyruvate. Mercaptopyruvate + Thioredoxin <=> Hydrogen sulfide + Pyruvate + Thioredoxin disulfide (R03105, EC 2.8.1.2). Catalysed by thiosulfate/3-mercaptopyruvate sulfurtransferase: thtR (CDES_03550), CDES_06910, CDES_12470.
* Pyruvate <=> Acetate. Pyruvate + Ubiquinone + H2O <=> Acetate + Ubiquinol + CO2 (R03145, EC 1.2.5.1). Catalysed by pyruvate dehydrogenase (quinone): poxB (CDES_11870).
* L-Cysteine + [Enzyme]-cysteine <=> [Enzyme]-S-sulfanylcysteine. [Enzyme]-cysteine + L-Cysteine <=> [Enzyme]-S-sulfanylcysteine + L-Alanine (R07460, EC 2.8.1.7). Catalysed by cysteine desulfurase: iscS (CDES_05150), CDES_05985.
* Taurine <=> Sulfoacetaldehyde. Taurine + 2-Oxoglutarate <=> Sulfoacetaldehyde + L-Glutamate (R01684, EC 2.6.1.55). Catalysed by taurine---2-oxoglutarate transaminase: CDES_06405, CDES_11080.
* Pyruvate <=> (R)-Lactate. (R)-Lactate + Quinone <=> Pyruvate + Hydroquinone (R11591, EC 1.1.5.12). Catalysed by D-lactate dehydrogenase (quinone): dld.
* Phosphoenolpyruvate <=> Pyruvate. Nucleoside triphosphate + Pyruvate <=> NDP + Phosphoenolpyruvate (R02320, EC 2.7.1.40). Catalysed by pyruvate kinase: pyk, CDES_13165.
* 2-Oxoglutarate <=> Succinyl-CoA. 2-Oxoglutarate + CoA + NAD+ <=> Succinyl-CoA + CO2 + NADH + H+ (R08549, EC 1.2.1.105). Catalysed by dihydrolipoyl dehydrogenase: lpd; multifunctional 2-oxoglutarate metabolism enzyme: odhA.
* D-Glutamate <=> D-Glutamine. D-Glutamine + H2O <=> D-Glutamate + Ammonia (R01579, EC 3.5.1.2). Catalysed by glutaminase: glsA; phosphoribosylformylglycinamidine synthase subunit PurQ / glutaminase: purQ.
* 2-Hydroxy-6-oxoocta-2,4,7-trienoate <=> 3-Vinylcatechol. 3-Vinylcatechol + Oxygen <=> 2-Hydroxy-6-oxoocta-2,4,7-trienoate (R05404, EC 1.13.11.2). Catalysed by catechol 2,3-dioxygenase: CDES_09395.
* (S)-Methylmalonate semialdehyde <=> Propanoyl-CoA. (S)-Methylmalonate semialdehyde + CoA + NAD+ <=> Propanoyl-CoA + CO2 + NADH + H+ (R00935, EC 1.2.1.27). Catalysed by malonate-semialdehyde dehydrogenase (acetylating) / methylmalonate-semialdehyde dehydrogenase: iolA, iolA2.
* (S)-Methylmalonate semialdehyde <=> L-3-Aminoisobutanoate. L-3-Aminoisobutanoate + 2-Oxoglutarate <=> (S)-Methylmalonate semialdehyde + L-Glutamate (R04188, EC 2.6.1.22). Catalysed by 4-aminobutyrate aminotransferase / (S)-3-amino-2-methylpropionate transaminase / 5-aminovalerate transaminase: gabT.
* D-Phenylalanine <=> Phenylpyruvate. D-Phenylalanine + H2O + Quinone <=> Phenylpyruvate + Ammonia + Hydroquinone (R01374, EC 1.4.5.1). Catalysed by D-amino-acid dehydrogenase: CDES_13655.
* Benzene-1,2,4-triol <=> 2-Maleylacetate. Benzene-1,2,4-triol + Oxygen <=> 2-Maleylacetate (R03891, EC 1.13.11.37). Catalysed by hydroxyquinol 1,2-dioxygenase: chqB (CDES_03625).
* Benzene-1,2,4-triol <=> 3-Hydroxy-cis,cis-muconate. Benzene-1,2,4-triol + Oxygen <=> 3-Hydroxy-cis,cis-muconate (R04061, EC 1.13.11.37). Catalysed by hydroxyquinol 1,2-dioxygenase: chqB.
* 2,5-Dihydroxybenzoate <=> Maleylpyruvate. 2,5-Dihydroxybenzoate + Oxygen <=> Maleylpyruvate (R02656, EC 1.13.11.4). Catalysed by gentisate 1,2-dioxygenase: CDES_13710.
* Maleylpyruvate <=> 3-Fumarylpyruvate (R03868, EC 5.2.1.4). Catalysed by maleylpyruvate isomerase: CDES_13700.
* 3-Fumarylpyruvate <=> Fumarate + Pyruvate. 3-Fumarylpyruvate + H2O <=> Fumarate + Pyruvate (R01085, EC 3.7.1.5). Catalysed by acylpyruvate hydrolase: CDES_09445, CDES_13705.
* Itaconate <=> Itaconyl-CoA. ATP + Itaconate + CoA <=> ADP + Orthophosphate + Itaconyl-CoA (R02404, EC 6.2.1.5). Catalysed by succinyl-CoA synthetase alpha subunit: sucD; succinyl-CoA synthetase beta subunit: sucC.
* 2-Deoxy-5-keto-D-gluconic acid 6-phosphate <=> 2-Deoxy-5-keto-D-gluconic acid. 2-Deoxy-5-keto-D-gluconic acid + ATP <=> 2-Deoxy-5-keto-D-gluconic acid 6-phosphate + ADP (R05661, EC 2.7.1.92). Catalysed by 5-dehydro-2-deoxygluconokinase: iolC (CDES_00965).
* D-Fructose 6-phosphate <=> D-Fructose 1,6-bisphosphate. Diphosphate + D-Fructose 6-phosphate <=> Orthophosphate + D-Fructose 1,6-bisphosphate (R00764, EC 2.7.1.90). Catalysed by ATP-dependent phosphofructokinase / diphosphate-dependent phosphofructokinase: pfkA.
* GTP <=> Guanosine 3'-diphosphate 5'-triphosphate. ATP + GTP <=> AMP + Guanosine 3'-diphosphate 5'-triphosphate (R00429, EC 2.7.6.5). Catalysed by GTP diphosphokinase / guanosine-3',5'-bis(diphosphate) 3'-diphosphatase: relA (CDES_08260).
* Guanosine 3'-diphosphate 5'-triphosphate <=> Guanosine 3',5'-bis(diphosphate). Guanosine 3'-diphosphate 5'-triphosphate + H2O <=> Guanosine 3',5'-bis(diphosphate) + Orthophosphate (R03409, EC 3.6.1.11, 3.6.1.40). Catalysed by exopolyphosphatase / guanosine-5'-triphosphate,3'-diphosphate pyrophosphatase: CDES_02255, CDES_04790.
* Guanosine 3',5'-bis(diphosphate) <=> GDP. Guanosine 3',5'-bis(diphosphate) + H2O <=> GDP + Diphosphate (R00336, EC 3.1.7.2). Catalysed by GTP diphosphokinase / guanosine-3',5'-bis(diphosphate) 3'-diphosphatase: relA.
* GDP <=> GTP. GTP + Pyruvate <=> GDP + Phosphoenolpyruvate (R00430, EC 2.7.1.40). Catalysed by pyruvate kinase: pyk, CDES_13165.
* GTP <=> 3',5'-Cyclic GMP. GTP <=> 3',5'-Cyclic GMP + Diphosphate (R00434, EC 4.6.1.1). Catalysed by adenylate cyclase: cyaB (CDES_01640).
* Guanosine <=> Guanine. Guanosine + H2O <=> Guanine + D-Ribose (R01677, EC 3.2.2.1). Catalysed by purine nucleosidase: CDES_12700.
* Guanine <=> GMP. GMP + Diphosphate <=> Guanine + 5-Phospho-alpha-D-ribose 1-diphosphate (R01229, EC 2.4.2.8). Catalysed by hypoxanthine phosphoribosyltransferase: hpt (CDES_12205).
* Xanthosine <=> Xanthine. Xanthosine + H2O <=> Xanthine + D-Ribose (R02143, EC 3.2.2.1). Catalysed by purine nucleosidase: CDES_12700.
* Xanthine <=> Xanthosine 5'-phosphate. Xanthosine 5'-phosphate + Diphosphate <=> Xanthine + 5-Phospho-alpha-D-ribose 1-diphosphate (R02142, EC 2.4.2.8). Catalysed by hypoxanthine phosphoribosyltransferase: hpt.
* Xanthosine 5'-phosphate <=> Xanthosine. Xanthosine 5'-phosphate + H2O <=> Xanthosine + Orthophosphate (R02719, EC 3.1.3.5). Catalysed by 5'-nucleotidase: nuc2; 5'-nucleotidase: CDES_10210.
* dGTP <=> dGMP. dGTP + H2O <=> dGMP + Diphosphate (R01855, EC 3.6.1.-). Catalysed by XTP/dITP diphosphohydrolase: CDES_11335.
* dGTP <=> Deoxyguanosine. dGTP + H2O <=> Deoxyguanosine + Triphosphate (R01856, EC 3.1.5.1). Catalysed by dGTPase: dgt (CDES_10290).
* Deoxyguanosine <=> dGMP. dGMP + H2O <=> Deoxyguanosine + Orthophosphate (R01968, EC 3.1.3.5). Catalysed by 5'-nucleotidase: nuc2; 5'-nucleotidase: CDES_10210.
* Dihydrofolate <=> Folate. Dihydrofolate + NAD+ <=> Folate + NADH + H+ (R02235, EC 1.5.1.3). Catalysed by dihydrofolate reductase: CDES_04250.
* Folate <=> Tetrahydrofolate. Tetrahydrofolate + 2 NAD+ <=> Folate + 2 NADH + 2 H+ (R00937, EC 1.5.1.3). Catalysed by dihydrofolate reductase: CDES_04250.
* Tetrahydrofolate <=> 10-Formyltetrahydrofolate. 10-Formyltetrahydrofolate + H2O <=> Formate + Tetrahydrofolate (R00944, EC 3.5.1.10). Catalysed by formyltetrahydrofolate deformylase: purU (CDES_02125).
* Folinic acid <=> 5,10-Methenyltetrahydrofolate. ATP + Folinic acid + H+ <=> ADP + Orthophosphate + 5,10-Methenyltetrahydrofolate (R02301, EC 6.3.3.2). Catalysed by 5-formyltetrahydrofolate cyclo-ligase: CDES_04415.
* Tetrahydrofolate <=> 10-Formyltetrahydrofolate. L-Methionyl-tRNA + 10-Formyltetrahydrofolate <=> Tetrahydrofolate + N-Formylmethionyl-tRNA (R03940, EC 2.1.2.9). Catalysed by methionyl-tRNA formyltransferase: fmt (CDES_07990).
* Tetrahydrofolate <=> 5,10-Methenyltetrahydrofolate. 5'-Phosphoribosylglycinamide + 5,10-Methenyltetrahydrofolate + H2O <=> 5'-Phosphoribosyl-N-formylglycinamide + Tetrahydrofolate (R04326, EC 2.1.2.2). Catalysed by phosphoribosylglycinamide formyltransferase 1: purN.
* Folate <=> Tetrahydrofolate. Tetrahydrofolate + 2 NADP+ <=> Folate + 2 NADPH + 2 H+ (R00940, EC 1.5.1.3). Catalysed by dihydrofolate reductase: CDES_04250.
* Dihydrofolate <=> Folate. Dihydrofolate + NADP+ <=> Folate + NADPH + H+ (R02236, EC 1.5.1.3). Catalysed by dihydrofolate reductase: CDES_04250.
* L-Methionine <=> Methanethiol. O-Acetyl-L-homoserine + Methanethiol <=> L-Methionine + Acetate (R00651, EC 2.5.1.49). Catalysed by O-acetylhomoserine (thiol)-lyase: cysD (CDES_03350).
* Thiosulfate <=> Sulfite. Thiosulfate + Cyanide ion <=> Sulfite + Thiocyanate (R01931, EC 2.8.1.1). Catalysed by thiosulfate/3-mercaptopyruvate sulfurtransferase: thtR, CDES_06910, CDES_12470.
* Adenylyl sulfate <=> P1,P4-Bis(5'-adenosyl)tetraphosphate. Adenylyl sulfate + ATP <=> Sulfate + P1,P4-Bis(5'-adenosyl)tetraphosphate (R01618, EC 2.7.7.53). Catalysed by ATP adenylyltransferase: CDES_08345.
* AMP <=> Adenine. AMP + H2O <=> Adenine + D-Ribose 5-phosphate (R00182, EC 3.2.2.4). Catalysed by AMP nucleosidase: CDES_00485.
* Adenosine <=> Adenine. Adenosine + H2O <=> Adenine + D-Ribose (R01245, EC 3.2.2.1). Catalysed by purine nucleosidase: CDES_12700.
* Adenosine <=> Adenine. Adenosine + Orthophosphate <=> Adenine + alpha-D-Ribose 1-phosphate (R01561, EC 2.4.2.1). Catalysed by purine-nucleoside/S-methyl-5'-thioadenosine phosphorylase / adenosine deaminase: CDES_09745.
* AMP <=> Adenine. AMP + Diphosphate <=> Adenine + 5-Phospho-alpha-D-ribose 1-diphosphate (R00190, EC 2.4.2.7). Catalysed by adenine phosphoribosyltransferase: apt (CDES_08265).
* P1,P4-Bis(5'-adenosyl)tetraphosphate <=> ADP. ADP + ATP <=> Orthophosphate + P1,P4-Bis(5'-adenosyl)tetraphosphate (R00126, EC 2.7.7.53). Catalysed by ATP adenylyltransferase: CDES_08345.
* ATP <=> 3',5'-Cyclic AMP. ATP <=> 3',5'-Cyclic AMP + Diphosphate (R00089, EC 4.6.1.1). Catalysed by adenylate cyclase: cyaB.
* dATP <=> dADP. dATP + Pyruvate <=> dADP + Phosphoenolpyruvate (R01138, EC 2.7.1.40). Catalysed by pyruvate kinase: pyk, CDES_13165.
* dADP <=> dAMP. ATP + dAMP <=> ADP + dADP (R01547, EC 2.7.4.3). Catalysed by adenylate kinase: adk.
* dAMP <=> Deoxyadenosine. dAMP + H2O <=> Deoxyadenosine + Orthophosphate (R02088, EC 3.1.3.5). Catalysed by 5'-nucleotidase: nuc2; 5'-nucleotidase: CDES_10210.
* Methanesulfonic acid <=> Sulfite. Methanesulfonic acid + Reduced FMN + Oxygen <=> FMN + Sulfite + H2O + Formaldehyde (R10206, EC 1.14.14.34, 1.14.14.5). Catalysed by FMN reductase: CDES_08215; alkanesulfonate monooxygenase: ssuD (CDES_05930).
* 1-(5'-Phosphoribosyl)-5-amino-4-imidazolecarboxamide <=> 5-Amino-4-imidazolecarboxyamide. 1-(5'-Phosphoribosyl)-5-amino-4-imidazolecarboxamide + Diphosphate <=> 5-Amino-4-imidazolecarboxyamide + 5-Phospho-alpha-D-ribose 1-diphosphate (R04378, EC 2.4.2.7). Catalysed by adenine phosphoribosyltransferase: apt.
* Inosine <=> Hypoxanthine. Inosine + H2O <=> Hypoxanthine + D-Ribose (R01770, EC 3.2.2.1, 3.2.2.2). Catalysed by purine nucleosidase: CDES_12700; inosine/uridine nucleosidase: nsnH (CDES_06590).
* IMP <=> Hypoxanthine. IMP + Diphosphate <=> Hypoxanthine + 5-Phospho-alpha-D-ribose 1-diphosphate (R01132, EC 2.4.2.8). Catalysed by hypoxanthine phosphoribosyltransferase: hpt.
* IMP <=> GMP. IMP + Ammonia + NADP+ <=> GMP + NADPH + H+ (R01134, EC 1.7.1.7). Catalysed by GMP reductase: guaB1 (CDES_12125).
* Dimethylallyl diphosphate <=> tRNA containing 6-isopentenyladenosine. Dimethylallyl diphosphate + tRNA adenine <=> Diphosphate + tRNA containing 6-isopentenyladenosine (R01122, EC 2.5.1.75). Catalysed by tRNA dimethylallyltransferase: miaA (CDES_08700).
* 3-Methyl-2-oxobutanoic acid <=> L-Valine. L-Valine + Pyruvate <=> 3-Methyl-2-oxobutanoic acid + L-Alanine (R01215, EC 2.6.1.66). Catalysed by alanine-synthesizing transaminase: aspC.
* D-Fructose 1-phosphate <=> Glycerone phosphate. D-Fructose 1-phosphate <=> Glycerone phosphate + D-Glyceraldehyde (R02568, EC 4.1.2.13). Catalysed by fructose-bisphosphate aldolase, class II: fba.
* D-Fructose 1-phosphate <=> D-Fructose 1,6-bisphosphate. ATP + D-Fructose 1-phosphate <=> ADP + D-Fructose 1,6-bisphosphate (R13203, EC 2.7.1.56). Catalysed by 1-phosphofructokinase: CDES_08640, CDES_08655.
* D-Fructose <=> D-Fructose 1-phosphate. Protein N(pi)-phospho-L-histidine + D-Fructose <=> Protein histidine + D-Fructose 1-phosphate (R03232, EC 2.7.1.202). Catalysed by fructose PTS system EIIA component: CDES_13555; fructose PTS system EIIB component: CDES_13560; fructose PTS system EIIBC or EIIC component: CDES_08660, CDES_13565.
* beta-D-Glucose <=> beta-D-Glucose 6-phosphate. ATP + beta-D-Glucose <=> ADP + beta-D-Glucose 6-phosphate (R01600, EC 2.7.1.2). Catalysed by glucokinase: CDES_09910, CDES_12020.
* beta-D-Glucose <=> beta-D-Glucose 6-phosphate. Polyphosphate + beta-D-Glucose <=> Polyphosphate + beta-D-Glucose 6-phosphate (R02187, EC 2.7.1.63). Catalysed by polyphosphate glucokinase: ppgK.
* CTP <=> CMP. CTP + H2O <=> CMP + Diphosphate (R00515, EC 3.6.1.-). Catalysed by nucleoside triphosphate pyrophosphatase: CDES_03575.
* CMP <=> Cytidine. CMP + H2O <=> Cytidine + Orthophosphate (R00511, EC 3.1.3.5). Catalysed by 5'-nucleotidase: nuc2; 5'-nucleotidase: CDES_10210.
* Uridine <=> Uracil. Uridine + H2O <=> Uracil + D-Ribose (R01080, EC 3.2.2.3). Catalysed by inosine/uridine nucleosidase: nsnH.
* Uracil <=> Cytosine. Cytosine + H2O <=> Uracil + Ammonia (R00974, EC 3.5.4.1). Catalysed by cytosine/creatinine deaminase: codA (CDES_13320).
* CDP <=> CMP. ATP + CMP <=> ADP + CDP (R00512, EC 2.7.4.25). Catalysed by CMP/dCMP kinase: cmk (CDES_06925).
* dCTP <=> dUTP. dCTP + H2O <=> dUTP + Ammonia (R02325, EC 3.5.4.13). Catalysed by dCTP deaminase: dcd (CDES_12795).
* dUDP <=> dUMP. ATP + dUMP <=> ADP + dUDP (R02098, EC 2.7.4.9). Catalysed by dTMP kinase: CDES_03805.
* L-Serine <=> Dehydroalanine. L-Serine <=> Dehydroalanine + H2O (R00590, EC 4.3.1.17). Catalysed by L-serine dehydratase: sdaA.
* L-Serine <=> 5,10-Methylenetetrahydromethanopterin. L-Serine + 5,6,7,8-Tetrahydromethanopterin <=> 5,10-Methylenetetrahydromethanopterin + Glycine + H2O (R09099, EC 2.1.2.1). Catalysed by glycine hydroxymethyltransferase: glyA.
* Chitobiose <=> N-Acetyl-D-glucosamine. Chitobiose + H2O <=> 2 N-Acetyl-D-glucosamine (R00022, EC 3.2.1.52). Catalysed by beta-N-acetylhexosaminidase: nagA2 (CDES_12810).
* Uroporphyrinogen I <=> Coproporphyrinogen I. Uroporphyrinogen I <=> Coproporphyrinogen I + 4 CO2 (R04972, EC 4.1.1.37). Catalysed by uroporphyrinogen decarboxylase: hemE.
* Protoporphyrin <=> Magnesium protoporphyrin. ATP + Protoporphyrin + Magnesium cation + H2O <=> ADP + Orthophosphate + Magnesium protoporphyrin + 2 H+ (R03877, EC 6.6.1.1). Catalysed by magnesium chelatase subunit I: CDES_05095, CDES_08955.
* Heme <=> Heme O. Heme + H2O + trans,trans-Farnesyl diphosphate <=> Heme O + Diphosphate (R07411, EC 2.5.1.141). Catalysed by heme o synthase: ctaB (CDES_07865).
* Heme O <=> Heme A. Heme O + H2O + 2 Acceptor <=> Heme A + 2 Reduced acceptor (R07412, EC 1.17.99.9). Catalysed by heme a synthase: CDES_07855.
* Heme <=> Biliverdin. Heme + 6 Reduced ferredoxin + 3 Oxygen + 6 H+ <=> Biliverdin + Fe2+ + CO + 6 Oxidized ferredoxin + 3 H2O (R11579, EC 1.14.15.20). Catalysed by heme oxygenase (biliverdin-producing, ferredoxin): hmuO (CDES_10095).
* Hydroxyproline <=> L-1-Pyrroline-3-hydroxy-5-carboxylate. Hydroxyproline + NAD+ <=> L-1-Pyrroline-3-hydroxy-5-carboxylate + NADH + H+ (R03291, EC 1.5.1.2). Catalysed by pyrroline-5-carboxylate reductase: proC.
* Hydroxyproline <=> L-1-Pyrroline-3-hydroxy-5-carboxylate. Hydroxyproline + NADP+ <=> L-1-Pyrroline-3-hydroxy-5-carboxylate + NADPH + H+ (R03293, EC 1.5.1.2). Catalysed by pyrroline-5-carboxylate reductase: proC.
* alpha-D-Ribose 1-phosphate <=> D-Ribose 5-phosphate (R01057, EC 5.4.2.2). Catalysed by phosphoglucomutase: celB.
* UMP <=> UTP. UTP + H2O <=> UMP + Diphosphate (R00662, EC 3.6.1.-). Catalysed by nucleoside triphosphate pyrophosphatase: CDES_03575.
* UMP <=> Uridine. UMP + H2O <=> Uridine + Orthophosphate (R00963, EC 3.1.3.5). Catalysed by 5'-nucleotidase: nuc2; 5'-nucleotidase: CDES_10210.
* UMP <=> Uracil. UMP + Diphosphate <=> Uracil + 5-Phospho-alpha-D-ribose 1-diphosphate (R00966, EC 2.4.2.9). Catalysed by uracil phosphoribosyltransferase: upp (CDES_03495); pyrimidine operon attenuation protein / uracil phosphoribosyltransferase: pyrR (CDES_08055).
* Thiamin diphosphate <=> Thiamin monophosphate. Thiamin diphosphate + H2O <=> Thiamin monophosphate + Orthophosphate (R00615, EC 3.6.1.-). Catalysed by ribosome biogenesis GTPase / thiamine phosphate phosphatase: CDES_03855.
* Thiamin diphosphate <=> Thiamin triphosphate. Thiamin diphosphate + ADP <=> Thiamin triphosphate + AMP (R11319, EC 2.7.4.3). Catalysed by adenylate kinase: adk.
* Inositol 1-phosphate <=> myo-Inositol. Inositol 1-phosphate + H2O <=> myo-Inositol + Orthophosphate (R01185, EC 3.1.3.25). Catalysed by myo-inositol-1(or 4)-monophosphatase: CDES_08525, CDES_09430.
* myo-Inositol <=> 2,4,6/3,5-Pentahydroxycyclohexanone. myo-Inositol + NAD+ <=> 2,4,6/3,5-Pentahydroxycyclohexanone + NADH + H+ (R01183, EC 1.1.1.18). Catalysed by myo-inositol 2-dehydrogenase / D-chiro-inositol 1-dehydrogenase: iolG (CDES_00995), CDES_09520, idhA (CDES_13875), CDES_13880.
* 2,4,6/3,5-Pentahydroxycyclohexanone <=> 3D-3,5/4-Trihydroxycyclohexane-1,2-dione. 2,4,6/3,5-Pentahydroxycyclohexanone <=> 3D-3,5/4-Trihydroxycyclohexane-1,2-dione + H2O (R02782, EC 4.2.1.44). Catalysed by inosose dehydratase: CDES_00990.
* 3D-3,5/4-Trihydroxycyclohexane-1,2-dione <=> 5-Deoxy-D-glucuronate. 3D-3,5/4-Trihydroxycyclohexane-1,2-dione + H2O <=> 5-Deoxy-D-glucuronate (R08603, EC 3.7.1.22). Catalysed by 3D-(3,5/4)-trihydroxycyclohexane-1,2-dione acylhydrolase (decyclizing): CDES_00985.
* 5-Deoxy-D-glucuronate <=> 2-Deoxy-5-keto-D-gluconic acid (R08503, EC 5.3.1.30). Catalysed by 5-deoxy-glucuronate isomerase: CDES_00980.
* 1-Phosphatidyl-D-myo-inositol <=> Phosphatidyl-myo-inositol monomannoside. GDP-D-mannose + 1-Phosphatidyl-D-myo-inositol <=> GDP + Phosphatidyl-myo-inositol monomannoside (R12038, EC 2.4.1.345). Catalysed by phosphatidyl-myo-inositol alpha-mannosyltransferase: pimA (CDES_08330).
* Triacylated phosphatidyl-myo-inositol monomannoside <=> Triacylated phosphatidyl-myo-inositol dimannoside. GDP-D-mannose + Triacylated phosphatidyl-myo-inositol monomannoside <=> GDP + Triacylated phosphatidyl-myo-inositol dimannoside (R12041, EC 2.4.1.346). Catalysed by phosphatidyl-myo-inositol dimannoside synthase: pimB (CDES_09915).
* Phosphatidyl-myo-inositol monomannoside <=> Phosphatidyl-myo-inositol dimannoside. GDP-D-mannose + Phosphatidyl-myo-inositol monomannoside <=> GDP + Phosphatidyl-myo-inositol dimannoside (R12040, EC 2.4.1.346). Catalysed by phosphatidyl-myo-inositol dimannoside synthase: pimB.
* Menaquinone <=> Menaquinol. Menaquinone + H+ + NADH <=> Menaquinol + NAD+ (R02964, EC 1.6.5.2). Catalysed by NAD(P)H dehydrogenase (quinone): qorB (CDES_06655).
* 4-Hydroxybenzoate <=> 3,4-Dihydroxybenzoate. 4-Hydroxybenzoate + Oxygen + NADPH + H+ <=> 3,4-Dihydroxybenzoate + NADP+ + H2O (R01298, EC 1.14.13.2). Catalysed by p-hydroxybenzoate 3-monooxygenase: CDES_05200.
* 2-Polyprenyl-6-methoxy-1,4-benzoquinone <=> 2-Polyprenyl-3-methyl-6-methoxy-1,4-benzoquinone. 2-Polyprenyl-6-methoxy-1,4-benzoquinone + S-Adenosyl-L-methionine <=> 2-Polyprenyl-3-methyl-6-methoxy-1,4-benzoquinone + S-Adenosyl-L-homocysteine (R08774). Catalysed by demethylmenaquinone methyltransferase / 2-methoxy-6-polyprenyl-1,4-benzoquinol methylase: ubiE.
* Links Ubiquinol and Ubiquinone. 2 Ubiquinol + Oxygen + 4 H+ <=> 2 Ubiquinone + 2 H2O + 4 H+ (R11325, EC 7.1.1.7). Catalysed by cytochrome bd ubiquinol oxidase subunit I: CDES_05565; cytochrome bd ubiquinol oxidase subunit II: CDES_05560.
* meso-2,6-Diaminoheptanedioate <=> UDP-N-acetylmuramoyl-L-alanyl-gamma-D-glutamyl-meso-2,6-diaminopimelate. ATP + UDP-N-acetylmuramoyl-L-alanyl-D-glutamate + meso-2,6-Diaminoheptanedioate <=> ADP + Orthophosphate + UDP-N-acetylmuramoyl-L-alanyl-gamma-D-glutamyl-meso-2,6-diaminopimelate (R02788, EC 6.3.2.13). Catalysed by UDP-N-acetylmuramoyl-L-alanyl-D-glutamate--2,6-diaminopimelate ligase: murE (CDES_09795).
* UDP-N-acetylmuramoyl-L-alanyl-gamma-D-glutamyl-meso-2,6-diaminopimelate <=> UDP-N-acetylmuramoyl-L-alanyl-D-glutamyl-6-carboxy-L-lysyl-D-alanyl-D-alanine. ATP + UDP-N-acetylmuramoyl-L-alanyl-gamma-D-glutamyl-meso-2,6-diaminopimelate + D-Alanyl-D-alanine <=> ADP + Orthophosphate + UDP-N-acetylmuramoyl-L-alanyl-D-glutamyl-6-carboxy-L-lysyl-D-alanyl-D-alanine (R04617, EC 6.3.2.10). Catalysed by UDP-N-acetylmuramoyl-tripeptide--D-alanyl-D-alanine ligase: murF (CDES_09790).
* UDP-N-acetylmuramoyl-L-alanyl-D-glutamyl-6-carboxy-L-lysyl-D-alanyl-D-alanine <=> Undecaprenyl-diphospho-N-acetylmuramoyl-L-alanyl-D-glutamyl-meso-2,6-diaminopimeloyl-D-alanyl-D-alanine. UDP-N-acetylmuramoyl-L-alanyl-D-glutamyl-6-carboxy-L-lysyl-D-alanyl-D-alanine + di-trans,poly-cis-Undecaprenyl phosphate <=> UMP + Undecaprenyl-diphospho-N-acetylmuramoyl-L-alanyl-D-glutamyl-meso-2,6-diaminopimeloyl-D-alanyl-D-alanine (R05630, EC 2.7.8.13). Catalysed by phospho-N-acetylmuramoyl-pentapeptide-transferase: mraY (CDES_09785).
* Undecaprenyl-diphospho-N-acetylmuramoyl-L-alanyl-D-glutamyl-meso-2,6-diaminopimeloyl-D-alanyl-D-alanine <=> Undecaprenyl-diphospho-N-acetylmuramoyl-(N-acetylglucosamine)-L-alanyl-D-glutamyl-meso-2,6-diaminopimeloyl-D-alanyl-D-alanine. Undecaprenyl-diphospho-N-acetylmuramoyl-L-alanyl-D-glutamyl-meso-2,6-diaminopimeloyl-D-alanyl-D-alanine + UDP-N-acetyl-alpha-D-glucosamine <=> Undecaprenyl-diphospho-N-acetylmuramoyl-(N-acetylglucosamine)-L-alanyl-D-glutamyl-meso-2,6-diaminopimeloyl-D-alanyl-D-alanine + UDP (R05032, EC 2.4.1.227). Catalysed by UDP-N-acetylglucosamine--N-acetylmuramyl-(pentapeptide) pyrophosphoryl-undecaprenol N-acetylglucosamine transferase: murG (CDES_09770).
* Sucrose <=> D-Glucose + D-Fructose. Sucrose + H2O <=> D-Fructose + D-Glucose (R00801, EC 3.2.1.26). Catalysed by beta-fructofuranosidase: CDES_05400, CDES_12000.
* UDP-glucose <=> alpha,alpha'-Trehalose 6-phosphate. UDP-glucose + alpha-D-Glucose 6-phosphate <=> UDP + alpha,alpha'-Trehalose 6-phosphate (R02737, EC 2.4.1.15). Catalysed by trehalose 6-phosphate synthase: otsA (CDES_11935).
* alpha,alpha'-Trehalose 6-phosphate <=> alpha,alpha-Trehalose. alpha,alpha'-Trehalose 6-phosphate + H2O <=> alpha,alpha-Trehalose + Orthophosphate (R02778, EC 3.1.3.12). Catalysed by trehalose 6-phosphate phosphatase: CDES_11945.
* O-Succinyl-L-homoserine <=> 2-Oxobutanoate. O-Succinyl-L-homoserine + H2O <=> 2-Oxobutanoate + Succinate + Ammonia (R00999, EC 2.5.1.48). Catalysed by cystathionine gamma-synthase: metB.
* O-Succinyl-L-homoserine <=> L-Homocysteine. O-Succinyl-L-homoserine + Hydrogen sulfide <=> L-Homocysteine + Succinate (R01288, EC 2.5.1.48). Catalysed by cystathionine gamma-synthase: metB.
* Toluate <=> cis-1,2-Dihydroxy-4-methylcyclohexa-3,5-diene-1-carboxylate. Toluate + Oxygen + NADPH + H+ <=> cis-1,2-Dihydroxy-4-methylcyclohexa-3,5-diene-1-carboxylate + NADP+ (R05291, EC 1.14.12.-). Catalysed by benzoate/toluate 1,2-dioxygenase subunit alpha: benA; benzoate/toluate 1,2-dioxygenase subunit beta: CDES_10935; benzoate/toluate 1,2-dioxygenase reductase component: CDES_10940.
* cis-1,2-Dihydroxy-4-methylcyclohexa-3,5-diene-1-carboxylate <=> 4-Methylcatechol. cis-1,2-Dihydroxy-4-methylcyclohexa-3,5-diene-1-carboxylate + NADP+ <=> 4-Methylcatechol + CO2 + NADPH + H+ (R05293, EC 1.3.1.67). Catalysed by dihydroxycyclohexadiene carboxylate dehydrogenase: benD.
* 3-Oxoadipate <=> 2-Maleylacetate. 3-Oxoadipate + NAD+ <=> 2-Maleylacetate + NADH + H+ (R02988, EC 1.3.1.32). Catalysed by maleylacetate reductase: tftE.
* 3-Oxoadipate <=> 2-Maleylacetate. 3-Oxoadipate + NADP+ <=> 2-Maleylacetate + NADPH + H+ (R02989, EC 1.3.1.32). Catalysed by maleylacetate reductase: tftE.
* 3-Hydroxyanthranilate <=> Cinnavalininate. 2 3-Hydroxyanthranilate + 4 Oxygen <=> Cinnavalininate + 2 Superoxide + 2 Hydrogen peroxide + 2 H+ (R02670, EC 1.11.1.6). Catalysed by catalase: katA (CDES_01380), katE (CDES_01890).
* Nicotinate D-ribonucleotide <=> Nicotinate. Nicotinate D-ribonucleotide + Diphosphate + ADP + Orthophosphate <=> Nicotinate + 5-Phospho-alpha-D-ribose 1-diphosphate + ATP + H2O + H+ (R01724, EC 6.3.4.21). Catalysed by nicotinate phosphoribosyltransferase: pncB1 (CDES_11390).
* Nicotinate <=> Nicotinamide. Nicotinamide + H2O <=> Nicotinate + Ammonia (R01268, EC 3.5.1.19). Catalysed by nicotinamidase/pyrazinamidase: CDES_11250.
* Nicotinate D-ribonucleotide <=> Deamino-NAD+. Deamino-NAD+ + H2O <=> AMP + Nicotinate D-ribonucleotide (R03004, EC 3.6.1.22). Catalysed by NAD+ diphosphatase: CDES_03935.
* Nicotinate D-ribonucleotide <=> Nicotinate D-ribonucleoside. Nicotinate D-ribonucleotide + H2O <=> Nicotinate D-ribonucleoside + Orthophosphate (R03346, EC 3.1.3.5). Catalysed by 5'-nucleotidase: nuc2; 5'-nucleotidase: CDES_10210.
* NAD+ <=> NADP+. ATP + NAD+ <=> ADP + NADP+ (R00104, EC 2.7.1.23). Catalysed by NAD+ kinase: ppnK (CDES_06860).
* NAD+ <=> Nicotinamide. NAD+ + Histone N6-acetyl-L-lysine + H2O <=> Nicotinamide + Histone-L-lysine + O-Acetyl-ADP-ribose + H+ (R10633, EC 2.3.1.286). Catalysed by NAD-dependent protein deacetylase/lipoamidase: cobB (CDES_03305).
* NAD+ <=> Nicotinamide. NAD+ + Protein N6-acetyl-L-lysine + H2O <=> Nicotinamide + Protein lysine + O-Acetyl-ADP-ribose + H+ (R10634, EC 2.3.1.286). Catalysed by NAD-dependent protein deacetylase/lipoamidase: cobB.
* dGDP <=> dGTP. dGTP + Pyruvate <=> dGDP + Phosphoenolpyruvate (R01858, EC 2.7.1.40). Catalysed by pyruvate kinase: pyk, CDES_13165.
* dGDP <=> dGMP. ATP + dGMP <=> ADP + dGDP (R02090, EC 2.7.4.8). Catalysed by guanylate kinase: gmk.
* dCDP <=> dCMP. ATP + dCMP <=> ADP + dCDP (R01665, EC 2.7.4.25). Catalysed by CMP/dCMP kinase: cmk.
* L-Alanine <=> D-Alanine (R00401, EC 5.1.1.1). Catalysed by alanine racemase: alr (CDES_03045).
* (1R,6S)-1,6-Dihydroxycyclohexa-2,4-diene-1-carboxylate <=> Benzoate. Benzoate + NADPH + H+ + Oxygen <=> (1R,6S)-1,6-Dihydroxycyclohexa-2,4-diene-1-carboxylate + NADP+ (R05622, EC 1.14.12.10). Catalysed by benzoate/toluate 1,2-dioxygenase subunit alpha: benA; benzoate/toluate 1,2-dioxygenase subunit beta: CDES_10935; benzoate/toluate 1,2-dioxygenase reductase component: CDES_10940.
* 2,3-Dihydroxytoluene <=> 2-Hydroxy-6-keto-2,4-heptadienoate. 2,3-Dihydroxytoluene + Oxygen <=> 2-Hydroxy-6-keto-2,4-heptadienoate (R04089, EC 1.13.11.2). Catalysed by catechol 2,3-dioxygenase: CDES_09395.
* Indole <=> L-Tryptophan. L-Serine + Indole <=> L-Tryptophan + H2O (R00674, EC 4.2.1.20). Catalysed by tryptophan synthase alpha chain: trpA; tryptophan synthase beta chain: trpB.
* 3-Dehydroshikimate <=> Shikimate. Shikimate + NAD+ <=> 3-Dehydroshikimate + NADH + H+ (R06847, EC 1.1.1.24). Catalysed by quinate/shikimate dehydrogenase (NAD+): aroE (CDES_02325).
* Pyridoxamine phosphate <=> Pyridoxamine. ATP + Pyridoxamine <=> ADP + Pyridoxamine phosphate (R02493, EC 2.7.1.35). Catalysed by pyridoxine kinase: CDES_04515, CDES_13905, pdxK.
* D-Gluconic acid <=> 6-Phospho-D-gluconate. ATP + D-Gluconic acid <=> ADP + 6-Phospho-D-gluconate (R01737, EC 2.7.1.12). Catalysed by gluconokinase: CDES_11245; gluconokinase: CDES_13630.
* O-Phospho-L-serine <=> L-Cysteine. O-Phospho-L-serine + Hydrogen sulfide <=> L-Cysteine + Orthophosphate (R07274, EC 2.5.1.47). Catalysed by cysteine synthase: cysK1.
* dTTP <=> dTMP. dTTP + H2O <=> dTMP + Diphosphate (R11323, EC 3.6.1.-). Catalysed by nucleoside triphosphate pyrophosphatase: CDES_03575.
* Thymidine <=> dTMP. dTMP + H2O <=> Thymidine + Orthophosphate (R01569, EC 3.1.3.5). Catalysed by 5'-nucleotidase: nuc2; 5'-nucleotidase: CDES_10210.
* Biotin <=> Biotinyl-5'-AMP. ATP + Biotin <=> Diphosphate + Biotinyl-5'-AMP (R01074, EC 6.3.4.15). Catalysed by BirA family transcriptional regulator, biotin operon repressor / biotin---[acetyl-CoA-carboxylase] ligase: birA (CDES_03595).
* Biotinyl-5'-AMP <=> Holo-[carboxylase]. Biotinyl-5'-AMP + Apo-[carboxylase] <=> AMP + Holo-[carboxylase] (R05145, EC 6.3.4.15). Catalysed by BirA family transcriptional regulator, biotin operon repressor / biotin---[acetyl-CoA-carboxylase] ligase: birA.
* Urea <=> HCO3-. Urea + 2 H2O <=> HCO3- + 2 Ammonia (R13420, EC 3.5.1.5). Catalysed by urease subunit alpha: ureC (CDES_00435); urease subunit beta: ureB (CDES_00430); urease subunit gamma: ureA (CDES_00425).
* HCO3- <=> CO2. HCO3- + H+ <=> CO2 + H2O (R10092, EC 4.2.1.1). Catalysed by carbonic anhydrase: mtcA2 (CDES_12105).

Name of this pathway: Metabolic pathways - Corynebacterium deserti
KEGG pathway cdx01100
